Vitamin A metabolism in Escherichia coli KTE177
Subsystem of AGORA2 Escherichia coli KTE177, a genome-scale metabolic model of Escherichia coli KTE177, version 2.01. It holds 4 reactions and 12 genes.

1. Retinol Dehydrogenase (All-Trans) (RDH1), EC 1.1.1.1, 1.1.1.105
   Nicotinamide adenine dinucleotide + All-trans-Retinol ⇌ proton + Nicotinamide adenine dinucleotide - reduced + All-trans-Retinal  (cytosol)
   Genes: WP_000645191.1 or WKU_RS04965 or WP_001058802.1 or WP_001362455.1 or WKU_RS17140 or WKU_RS01575 or WKU_RS21790 or WKU_RS16010

2. Retinol Isomerase (11-Cis) (RETI1), EC 5.2.1.7
   All-trans-Retinol ⇌ 11-cis-retinol  (cytosol)
   Genes: WP_001216325.1

3. Long-Chain-Alcohol O-Fatty-Acyltransferase (HMR_6671), EC 2.3.1.75, 2.3.1.76, 2.3.1.135
   Palmitoyl-CoA (n-C16:0CoA) + 11-cis-retinol ⇌ 11-Cis-Retinyl-Palmitate + Coenzyme A  (cytosol)
   Genes: WKU_RS11795 or WP_000086716.1 or WP_000582992.1

4. Acyl-CoA:retinol O-acyltransferase (RTNLAT)
   Acyl coenzyme A + All-trans-Retinol ⇌ Retinyl Ester + Coenzyme A + proton  (cytosol)
   Genes: WKU_RS11795 or WP_000086716.1 or WP_000582992.1

Genes: WKU_RS11795, WP_000086716.1, WP_000582992.1, WP_000645191.1, WKU_RS04965, WP_001058802.1, WP_001362455.1, WKU_RS17140, WKU_RS01575, WKU_RS21790, WKU_RS16010, WP_001216325.1